AGORA2 Cutibacterium acnes HL046PA1: Lysine metabolism
Organism: Cutibacterium acnes HL046PA1
14 reactions and 16 genes.

- N2-Acetyl-L-aminoadipyl-delta-phosphate + NADPH => N2-Acetyl-L-aminoadipate semialdehyde + NADP+ + phosphate in the cytosol. Lysine biosynthesis AAA pathway 2/AcetylCoA to Lysine, encoded by HMPREF9592_RS07175 or WP_002517116.1. MetaNetX MNXR22677.
- H2O + Lysopine + NADP+ <=> H+ + L-lysine + NADPH + Pyruvate in the cytosol. N2-(D-1-carboxylethyl)-L-lysine:NADP+ oxidoreductase (L-lysine-forming), encoded by WP_002545768.1 or HMPREF9592_RS07170.
- L-Aspartate 4-semialdehyde + Pyruvate <=> 4-hydroxy-tetrahydrodipicolinate + H2O + H+ in the cytosol. 4-hydroxy-tetrahydrodipicolinate synthase, encoded by 765094.3.1878.peg.
- 4-hydroxy-tetrahydrodipicolinate + H+ + NADH <=> H2O + NAD+ + 2,3,4,5-Tetrahydrodipicolinate in the cytosol. 4-hydroxy-tetrahydrodipicolinate reductase, encoded by 765094.3.2265.peg.
- LL-2,6-Diaminoheptanedioate + 2-Oxoglutarate <=> L-glutamate + H2O + H+ + 2,3,4,5-Tetrahydrodipicolinate in the cytosol. L,L-diaminopimelate aminotransferase (EC 2.6.1.83), encoded by 765094.3.658.peg. MetaNetX MNXR33992.
- 2-Oxoglutarate + N-Succinyl-LL-2,6-diaminoheptanedioate <=> L-glutamate + N-Succinyl-2-L-amino-6-oxoheptanedioate in the cytosol. succinyldiaminopimelate transaminase (EC 2.6.1.17), encoded by 765094.3.1892_10.peg. MetaNetX MNXR32377.
- NAD+ + 2,3,4,5-Tetrahydrodipicolinate <=> 2,3-Dihydrodipicolinate + H+ + NADH in the cytosol. 2,3,4,5-Tetrahydrodipicolinate:NAD+ oxidoreductase, encoded by WP_002518511.1.
- 2,3-Dihydrodipicolinate + H+ + NADPH => NADP+ + 2,3,4,5-Tetrahydrodipicolinate in the cytosol. dihydrodipicolinate reductase (NADPH) (EC 1.3.1.26), encoded by WP_002518511.1. MetaNetX MNXR1556.
- H2O + Succinyl-CoA + 2,3,4,5-Tetrahydrodipicolinate => CoA + N-Succinyl-2-L-amino-6-oxoheptanedioate in the cytosol. tetrahydrodipicolinate succinylase (EC 2.3.1.117), encoded by 765094.3.1890.peg. MetaNetX MNXR5036.
- H2O + N6-Acetyl-LL-2,6-diaminoheptanedioate <=> LL-2,6-Diaminoheptanedioate + Acetate in the cytosol. N-acetyl-L,L-diaminopimelate deacetylase (EC 3.5.1.47), encoded by 765094.3.1492_17.peg. MetaNetX MNXR6536.
- LL-2,6-Diaminoheptanedioate <=> meso-2,6-Diaminoheptanedioate in the cytosol. diaminopimelate epimerase (EC 5.1.1.7), encoded by HMPREF9592_RS04200 or WP_002524993.1. MetaNetX MNXR1432.
- meso-2,6-Diaminoheptanedioate + H+ => CO2 + L-lysine in the cytosol. diaminopimelate decarboxylase (EC 4.1.1.20), encoded by 765094.3.1934_21.peg. MetaNetX MNXR1430.
- H2O + N-Succinyl-LL-2,6-diaminoheptanedioate => LL-2,6-Diaminoheptanedioate + Succinate in the cytosol. succinyl-diaminopimelate desuccinylase (EC 3.5.1.18), encoded by 765094.3.1884.peg. MetaNetX MNXR4792.
- 2-oxoadipate(2-) + NAD+ + Ammonium <=> 2-aminomuconate(2-) + H2O + H+ + NADH in the cytosol. rxn01421, encoded by WP_002525094.1.